Purine catabolism in Staphylococcus aureus subsp aureus str Newman
Subsystem of AGORA2 Staphylococcus aureus subsp aureus str Newman, a genome-scale metabolic model of Staphylococcus aureus subsp aureus str Newman, version 2.01. It holds 10 reactions and 9 genes.

- 5-amino-1-(5-phospho-D-ribosyl)imidazole-4-carboxylate + H+ → 5-amino-1-(5-phospho-D-ribosyl)imidazole + CO2 in the cytosol. 5aizc decarboxylase (EC 4.1.1.21), encoded by (CNH35_RS05375 and CNH35_RS05370) or CNH35_RS05375 or CNH35_RS05370. MetaNetX MNXR81638.
- Adenosine + H2O → Adenine + D-ribose in the cytosol. adenosine hydrolase (EC 3.2.2.8), encoded by CNH35_RS01015. MetaNetX MNXR68287.
- 2-deoxyadenosine + phosphate ⇌ 2-Deoxy-D-ribose 1-phosphate + Adenine in the cytosol. Purine-Nucleoside Phosphorylase (Deoxyadenosine) (EC 2.4.2.1), encoded by CNH35_RS00475 or CNH35_RS12065. Rhea 27745; KEGG R02557; MetaNetX MNXR103344.
- Deoxyguanosine + phosphate ⇌ 2-Deoxy-D-ribose 1-phosphate + Guanine in the cytosol. Purine-Nucleoside Phosphorylase (Deoxyguanosine) (EC 2.4.2.1, 2.4.2.4), encoded by CNH35_RS12065 or CNH35_RS00475. Rhea 27741; KEGG R01969; MetaNetX MNXR103346.
- Deoxyinosine + phosphate ⇌ 2-Deoxy-D-ribose 1-phosphate + Hypoxanthine in the cytosol. Purine-Nucleoside Phosphorylase (Deoxyinosine) (EC 2.4.2.1, 2.4.2.4), encoded by CNH35_RS00475 or CNH35_RS12065. Rhea 27753; KEGG R02748; MetaNetX MNXR103348.
- Inosine + phosphate ⇌ Hypoxanthine + alpha-D-Ribose 1-phosphate in the cytosol. Purine-Nucleoside Phosphorylase (Inosine) (EC 2.4.2.1, 2.4.2.15), encoded by CNH35_RS12065 or CNH35_RS00475. Rhea 27649; KEGG R01863; MetaNetX MNXR103347.
- Guanosine + phosphate ⇌ Guanine + alpha-D-Ribose 1-phosphate in the cytosol. Purine-Nucleoside Phosphorylase (Guanosine) (EC 2.4.2.1, 2.4.2.15), encoded by CNH35_RS12065 or CNH35_RS00475. Rhea 13236; KEGG R02147; MetaNetX MNXR103345.
- H2O + IMP → Inosine + phosphate in the cytosol. 5-Nucleotidase (IMP) (EC 3.1.3.5, 3.1.3.99), encoded by CNH35_RS00135. Rhea 27721; KEGG R01126; MetaNetX MNXR102030.
- 5-Phospho-alpha-D-ribose 1-diphosphate + Xanthine → Diphosphate + Xanthosine 5-phosphate in the cytosol. xanthine phosphoribosyltransferase (EC 2.4.2.22, 2.4.2.8), encoded by 426430.8.415.peg. KEGG R02142; MetaNetX MNXR105243.
- Diphosphate + Xanthosine 5-phosphate ⇌ 5-Phospho-alpha-D-ribose 1-diphosphate + Xanthine in the cytosol. Xanthine phosphoribosyltransferase, reversible (EC 2.4.2.22, 2.4.2.8), encoded by CNH35_RS02780 or CNH35_RS02200. MetaNetX MNXR70076.